m9-EX_glc_e7.44-EX_h2o2_e0.5-oxidative_stress_60minContext_Model (extrevaro/e-merlin): Reactions with no subsystem
Organism: Pseudomonas putida KT2440
12 reactions and 18 genes.

1. Catalase  periplasm (CATpp)
   2 Hydrogen peroxide => 2 H2O + O2  (periplasm)
   Genes: PP_0481 or PP_2887

2. Dihydromonapterin reductase (DHMPTRx)
   Dihydromonapterin + H+ + NADH => NAD+ + Tetrahydromonapterin  (cytosol)
   Genes: PP_2432

3. NADH peroxidase (NADHPO), EC 1.11.1.1
   H+ + Hydrogen peroxide + NADH => 2 H2O + NAD+  (cytosol)
   Genes: PP_2439 and PP_2440

4. L Aminoacid acyltransferase (MTSOXINACT)
   Acetyl-CoA + Methionine sulfoximine => CoA + H+ + N Acetylmethionine sulfoximine  (cytosol)
   Genes: PP_4846

5. L Phosphinothricin N acyltransferase (PPTRNACT)
   Acetyl-CoA + L Phosphinothricin => CoA + H+ + N Acetylphosphinothricin  (cytosol)
   Genes: PP_1924

6. Phosphoadenylyl selenate reductase  thioredoxin (ADSELR)
   3'-Phosphoadenylylselenate + Reduced thioredoxin => 2 H+ + Adenosine 3',5'-bisphosphate + Selenite + Oxidized thioredoxin  (cytosol)
   Genes: (PP_0510 and PP_2328) or (PP_2328 and PP_5069) or (PP_2328 and PP_5215)

7. Alcohol dehydrogenase  forward rxn  ethanol   acetaldehyde (ALCDpp)
   Ethanol + Pyrroloquinoline-quinone => Acetaldehyde + Reduced pyrroloquinoline-quinone  (periplasm)
   Genes: PP_2674

8. DsbC:glutathione thiotransferase (DSBCGT)
   Protein disulfide isomerase II (oxidized) + 2 Reduced glutathione => Protein disulfide isomerase II (reduced) + Oxidized glutathione  (periplasm)
   Genes: PP_1469

9. DsbD reductase (DSBDR)
   Fused thiol:disulfide interchange protein (oxidized) + Reduced thioredoxin => Fused thiol:disulfide interchange protein (reduced) + Oxidized thioredoxin  (cytosol)
   Genes: (PP_0510 and PP_0561) or (PP_0510 and PP_4235) or (PP_0561 and PP_5069) or (PP_0561 and PP_5215) or (PP_4235 and PP_5069) or (PP_4235 and PP_5215)

10. DsbG:glutathione thiotransferase (DSBGGT)
   Periplasmic disulfide isomerase/thiol-disulphide oxidase (oxidized) + 2 Reduced glutathione => Periplasmic disulfide isomerase/thiol-disulphide oxidase (reduced) + Oxidized glutathione  (periplasm)
   Genes: PP_4237

11. Glutaredoxin reductase (GRXR), EC 1.8.4.2
   Glutaredoxin (oxidized) + 2 Reduced glutathione => Glutaredoxin (reduced) + Oxidized glutathione  (cytosol)
   Genes: PP_2958 or PP_5054

12. Phosphoadenylyl selenate reductase  glutaredoxin (ADSELR2)
   3'-Phosphoadenylylselenate + Glutaredoxin (reduced) => 2 H+ + Glutaredoxin (oxidized) + Adenosine 3',5'-bisphosphate + Selenite  (cytosol)
   Genes: (PP_2328 and PP_2958) or (PP_2328 and PP_5054)

Genes: PP_0481, PP_2887, PP_2432, PP_2958, PP_5054, PP_2439, PP_2440, PP_4846, PP_1924, PP_0510, PP_2328, PP_5069, PP_5215, PP_2674, PP_1469, PP_0561, PP_4235, PP_4237